One subsystem of 1110546.19 (emmamglass/ProbioticsAndWomensHealth), a genome-scale metabolic model of Veillonella tobetsuensis: 6 reactions and 7 genes.
The model file names no subsystems; reactions are grouped by the subsystem or pathway that their identifiers have in BiGG, VMH, KEGG or MetaCyc, so a group may be only a fragment of its pathway.
Identifiers like vdn:NCTC11831_00305 are KEGG genes, often of other species, which seem to stand in for this genome's matching genes.

1. Hydroxyethylthiazole Kinase, EC 2.7.1.50
   4-Methyl-5--2-hydroxyethyl-thiazole + ATP <=> 4-Methyl-5--2-phosphoethyl-thiazole + ADP + H+  (cytosol)
   Genes: vdn:NCTC11831_00305

2. Hydroxymethylpyrimidine Kinase (Phosphorylating), EC 2.7.1.49
   Toxopyrimidine + ATP <=> ADP + H+ + 4-Amino-5-phosphomethyl-2-methylpyrimidine  (cytosol)
   Genes: vat:B7L28_01720

3. Hydroxymethylpyrimidine Phosphokinase, EC 2.7.4.7
   4-Amino-5-phosphomethyl-2-methylpyrimidine + ATP <=> 4-Amino-2-methyl-5-diphosphomethylpyrimidine + ADP  (cytosol)
   Genes: vat:B7L28_01720

4. Rxnqt-4191.D, EC 3.1.3.-, 3.1.3.100, 3.1.3.2
   Thiamine phosphate + H2O => Thiamin + Phosphate + H+  (cytosol)
   Genes: psuu:Psuf_007680 or llm:llmg_1854 or vat:B7L28_04140

5. Thiamin Diphosphate Phosphohydrolase, EC 3.6.1.15
   TPP + H2O <=> Phosphate + H+ + Thiamine phosphate  (cytosol)
   Genes: psuu:Psuf_007680 or vat:B7L28_04140

6. ATP:thiamin-phosphate phosphotransferase, EC 2.7.4.16
   ATP + Thiamine phosphate => ADP + TPP  (cytosol)
   Genes: balm:BsLM_0617 or vat:B7L28_05095

Subsystem: Thiamine metabolism